One subsystem of Parageobacillus_toebii_MAG_02_testmultiplegenomes (TheMEMOLab/SalmonMicrobialGenomeAtlas_SMGA), a genome-scale metabolic model of Parageobacillus toebii: 3 reactions and 3 genes.
The model file names no subsystems; reactions are grouped by the subsystem or pathway that their identifiers have in BiGG, VMH, KEGG or MetaCyc, so a group may be only a fragment of its pathway.

1. adenylyl molybdopterin molybdate molybdate transferase AMP forming, EC 2.10.1.1
   H+ + Molybdate + 5'-O-{[({[(5aR,8R,9aR)-2-amino-4-oxo-6-sulfanyl-7-sulfido-3,5,5a,8,9a,10-hexahydro-4H-pyrano[3,2-g]pteridin-8-yl]methoxy}phosphinato)oxy]phosphinato}adenosine => H2O + AMP + Mo-molybdopterin  (cytosol)
   Genes: Parageobacillus_toebii_MAG_02__testmultiplegenomes.RAST.CDS.2086

2. thiocarboxylated molybdopterin synthase cyclic pyranopterin monophosphate sulfurtransferase, EC 2.8.1.12
   M02488 + 2 cpd27484 => H2O + 8-amino-2,12,12-trihydroxy-4,4a,5a,6,9,10,11,11a,12,12a-decahydro-[1,3,2]dioxaphosphinino[4',5':5,6]pyrano[3,2-g]pteridine 2-oxide + 2 Thiocarboxylated-MPT-synthases  (cytosol)
   Genes: Parageobacillus_toebii_MAG_02__testmultiplegenomes.RAST.CDS.2088

3. R_rxn45996, EC 4.6.1.17
   H2O + (8S)-3',8-cyclo-7,8-dihydroguanosine 5'-triphosphate <=> Diphosphate + 8-amino-2,12,12-trihydroxy-4,4a,5a,6,9,10,11,11a,12,12a-decahydro-[1,3,2]dioxaphosphinino[4',5':5,6]pyrano[3,2-g]pteridine 2-oxide  (cytosol)
   Genes: Parageobacillus_toebii_MAG_02__testmultiplegenomes.RAST.CDS.3028

Genes: Parageobacillus_toebii_MAG_02__testmultiplegenomes.RAST.CDS.2086, Parageobacillus_toebii_MAG_02__testmultiplegenomes.RAST.CDS.2088, Parageobacillus_toebii_MAG_02__testmultiplegenomes.RAST.CDS.3028

Subsystem: molybdenum cofactor biosynthesis